One subsystem of AGORA2 Streptococcus thermophilus JIM 8232, a genome-scale metabolic model of Streptococcus thermophilus JIM 8232, version 2.01: 18 reactions and 3 genes.

1. Hydrolysis of L-alanyl-L-aspartate, EC 3.4.11.23
   L-alanyl-L-aspartate + H2O ⇌ L-alanine + L-aspartate  (cytosol)
   Genes: (STH8232_RS07695 or H0506_RS07065) or STH8232_RS08615

2. Hydrolysis of L-alanyl-L-glutamine, EC 3.4.11.23
   L-alanyl-L-glutamine + H2O ⇌ L-alanine + L-glutamine  (cytosol)
   Genes: (H0506_RS07065 or STH8232_RS07695) or STH8232_RS08615

3. Hydrolysis of L-alanyl-L-glutamate, EC 3.4.11.23
   L-alanyl-L-glutamate + H2O ⇌ L-alanine + L-glutamate  (cytosol)
   Genes: (STH8232_RS07695 or H0506_RS07065) or STH8232_RS08615

4. Hydrolysis of L-alanylglycine, EC 3.4.11.23
   L-alanylglycine + H2O ⇌ L-alanine + Glycine  (cytosol)
   Genes: (H0506_RS07065 or STH8232_RS07695) or STH8232_RS08615

5. Hydrolysis of L-alanyl-L-histidine, EC 3.4.11.23
   L-alanyl-L-histidine + H2O ⇌ L-alanine + L-histidine  (cytosol)
   Genes: (H0506_RS07065 or STH8232_RS07695) or STH8232_RS08615

6. Hydrolysis of L-alanyl-L-leucine, EC 3.4.11.23
   L-alanyl-L-leucine + H2O ⇌ L-alanine + L-leucine  (cytosol)
   Genes: (STH8232_RS07695 or H0506_RS07065) or STH8232_RS08615

7. Hydrolysis of L-alanyl-L-threonine, EC 3.4.11.23
   L-alanyl-L-threonine + H2O ⇌ L-alanine + L-threonine  (cytosol)
   Genes: (STH8232_RS07695 or H0506_RS07065) or STH8232_RS08615

8. Hydrolysis of L-methionyl-L-alanine, EC 3.4.11.23
   H2O + L-methionyl-L-alanine ⇌ L-alanine + L-methionine  (cytosol)
   Genes: (STH8232_RS07695 or H0506_RS07065) or STH8232_RS08615

9. Hydrolysis of Glycyl-L-methionine, EC 3.4.11.23
   Glycyl-L-methionine + H2O ⇌ Glycine + L-methionine  (cytosol)
   Genes: (STH8232_RS07695 or H0506_RS07065) or STH8232_RS08615

10. Hydrolysis of Glycyl-L-asparagine, EC 3.4.11.23
   Glycyl-L-asparagine + H2O ⇌ L-asparagine + Glycine  (cytosol)
   Genes: (H0506_RS07065 or STH8232_RS07695) or STH8232_RS08615

11. Hydrolysis of Glycyl-L-aspartate, EC 3.4.11.23
   Glycyl-L-aspartate + H2O ⇌ L-aspartate + Glycine  (cytosol)
   Genes: (H0506_RS07065 or STH8232_RS07695) or STH8232_RS08615

12. Hydrolysis of Glycyl-L-glutamine, EC 3.4.11.23
   Glycyl-L-glutamine + H2O ⇌ L-glutamine + Glycine  (cytosol)
   Genes: (STH8232_RS07695 or H0506_RS07065) or STH8232_RS08615

13. Hydrolysis of Glycyl-L-glutamate, EC 3.4.11.23
   Glycyl-L-glutamate + H2O ⇌ L-glutamate + Glycine  (cytosol)
   Genes: (STH8232_RS07695 or H0506_RS07065) or STH8232_RS08615

14. Hydrolysis of Glycylleucine, EC 3.4.11.2
   Glycylleucine + H2O ⇌ Glycine + L-leucine  (cytosol)
   Genes: (H0506_RS07065 or STH8232_RS07695) or STH8232_RS08615

15. Hydrolysis of Glycylphenylalanine, EC 3.4.11.2
   Glycylphenylalanine + H2O ⇌ Glycine + L-phenylalanine  (cytosol)
   Genes: (H0506_RS07065 or STH8232_RS07695) or STH8232_RS08615

16. Hydrolysis of Prolylglycine, EC 3.4.13.18
   Glycylproline + H2O ⇌ Glycine + L-proline  (cytosol)
   Genes: (STH8232_RS07695 or H0506_RS07065) or STH8232_RS08615

17. Hydrolysis of Glycyl-L-tyrosine, EC 3.4.11.23
   Glycyl-L-tyrosine + H2O ⇌ Glycine + L-tyrosine  (cytosol)
   Genes: (H0506_RS07065 or STH8232_RS07695) or STH8232_RS08615

18. Gly-Cys aminopeptidase
   Gly-Cys + H2O → L-cysteine + Glycine  (cytosol)
   Genes: (STH8232_RS07695 or H0506_RS07065) or STH8232_RS08615

Subsystem: Peptide metabolism